Cardiolipin Biosynthesis CL(22:5(4Z,7Z,10Z,13Z,16Z)/18:2(9Z,12Z)/20:2(11Z,14Z)/20:4(5Z,8Z,11Z,14Z)) (SMP0705200)

Organism: Rattus norvegicus
Category: Metabolite Pathway / Metabolic

Description
Cardiolipin (CL) is an important component of the inner mitochondrial membrane where it constitutes about 20% of the total lipid composition. It is essential for the optimal function of numerous enzymes that are involved in mitochondrial energy metabolism (Wikipedia). Cardiolipin biosynthesis occurs mainly in the mitochondria, but there also exists an alternative synthesis route for CDP-diacylglycerol that takes place in the endoplasmic reticulum. This second route may supplement this pathway. All membrane-localized enzymes are coloured dark green in the image. First, dihydroxyacetone phosphate (or glycerone phosphate) from glycolysis is used by the cytosolic enzyme glycerol-3-phosphate dehydrogenase [NAD(+)] to synthesize sn-glycerol 3-phosphate. Second, the mitochondrial outer membrane enzyme glycerol-3-phosphate acyltransferase esterifies an acyl-group to the sn-1 position of sn-glycerol 3-phosphate to form 1-acyl-sn-glycerol 3-phosphate (lysophosphatidic acid or LPA). Third, the enzyme 1-acyl-sn-glycerol-3-phosphate acyltransferase converts LPA into phosphatidic acid (PA or 1,2-diacyl-sn-glycerol 3-phosphate) by esterifying an acyl-group to the sn-2 position of the glycerol backbone. PA is then transferred to the inner mitochondrial membrane to continue cardiolipin synthesis. Fourth, magnesium-dependent phosphatidate cytidylyltransferase catalyzes the conversion of PA into CDP-diacylglycerol. Fifth, CDP-diacylglycerol--glycerol-3-phosphate 3-phosphatidyltransferase synthesizes phosphatidylglycerophosphate (PGP). Sixth, phosphatidylglycerophosphatase and protein-tyrosine phosphatase dephosphorylates PGP to form phosphatidylglycerol (PG). Last, cardiolipin synthase catalyzes the synthesis of cardiolipin by transferring a phosphatidyl group from a second CDP-diacylglycerol to PG. It requires a divalent metal cation cofactor.

References
PMID 15057822, PMID 22673903, PMID 15489334, PMID 15632090